Pathway: Base excision repair - Rhodococcus sp. WB9
KEGG pathway rhwb03410
Organism: Rhodococcus sp. WB9 (Prokaryotes > Bacteria > Actinomycetota > Rhodococcus)
Projected from a reference pathway through KEGG orthologs, so not all of it need apply to this organism.
Class: Genetic Information Processing > Replication and repair

Base excision repair (BER) is the predominant DNA damage repair pathway for the processing of small base lesions, derived from oxidation and alkylation damages. BER is normally defined as DNA repair initiated by lesion-specific DNA glycosylases and completed by either of the two sub-pathways: short-patch BER where only one nucleotide is replaced and long-patch BER where 2-13 nucleotides are replaced. Each sub-pathway of BER relies on the formation of protein complexes that assemble at the site of the DNA lesion and facilitate repair in a coordinated fashion. This process of complex formation appears to provide an increase in specificity and efficiency to the BER pathway, thereby facilitating the maintenance of genome integrity by preventing the accumulation of highly toxic repair intermediates.

## Genes
nth (FND50_03840): (GenBank) endonuclease III [K10773; EC 3.2.2.-, 4.2.99.18]
FND50_15095: uracil-DNA glycosylase [K03648; EC 3.2.2.27]
FND50_04490: A/G-specific adenine glycosylase [K03575; EC 3.2.2.31]
FND50_22685: DNA-3-methyladenine glycosylase [K03652; EC 3.2.2.21]
mutM (FND50_15155): (GenBank) bifunctional DNA-formamidopyrimidine glycosylase/DNA-(apurinic or apyrimidinic site) lyase [K10563; EC 3.2.2.23, 4.2.99.18]
FND50_29415: Fpg/Nei family DNA glycosylase [K10563; EC 3.2.2.23, 4.2.99.18]
FND50_13895: Fpg/Nei family DNA glycosylase [K05522; EC 3.2.2.-, 4.2.99.18]
FND50_24855: Fpg/Nei family DNA glycosylase [K05522; EC 3.2.2.-, 4.2.99.18]
FND50_29830: DNA-3-methyladenine glycosylase 2 family protein [K01247; EC 3.2.2.21]
FND50_12270: DNA-3-methyladenine glycosylase I [K01246; EC 3.2.2.20]
FND50_11800: mismatch-specific DNA-glycosylase [K03649; EC 3.2.2.28]
FND50_02205: UdgX family uracil-DNA binding protein [K21929; EC 3.2.2.27]
FND50_12020: uracil-DNA glycosylase [K21929; EC 3.2.2.27]
xth (FND50_13730): (GenBank) exodeoxyribonuclease III [K01142; EC 3.1.11.2]
FND50_20105: exodeoxyribonuclease III [K01142; EC 3.1.11.2]
xth (FND50_29075): (GenBank) exodeoxyribonuclease III [K01142; EC 3.1.11.2]
FND50_27620: deoxyribonuclease IV [K01151; EC 3.1.21.2]
polA (FND50_22920): (GenBank) DNA polymerase I [K02335; EC 2.7.7.7]
ligA (FND50_14885): (GenBank) NAD-dependent DNA ligase LigA [K01972; EC 6.5.1.2]
